AGORA2 Staphylococcus aureus M0273, a genome-scale metabolic model of Staphylococcus aureus M0273: subsystems with one or two reactions

1. Salicylate hydroxylase (EC 1.14.13.1)
   1-Hydroxy-2-naphthoate + 2 H+ + NADH + O2 => 1,2-Naphthalenediol + CO2 + H2O + NAD+  (cytosol)
   Genes: B958_RS06120
2. salicylate,NADH:oxygen oxidoreductase (1-hydroxylating, decarboxylating), EC 1.14.13.1
   H+ + NADH + O2 + Salicylic acid, o-Hydroxybenzoic acid => Catechol + CO2 + H2O + NAD+  (cytosol)
   Genes: B958_RS06120
Subsystem: Polycyclic aromatic hydrocarbon degradation

1. 4-Hydroxy-L-threonine synthase, EC 4.2.3.1
   H2O + O-Phospho-4-hydroxy-L-threonine => 4-Hydroxy-L-threonine + phosphate  (cytosol)
   Genes: B958_RS14720
2. Pyridoxine biosynthesis glutamine amidotransferase, EC 2.4.2.-
   Glyceraldehyde 3-phosphate + L-glutamine + D-ribulose 5-phosphate(2-) => L-glutamate + 3 H2O + H+ + phosphate + Pyridoxal 5-phosphate  (cytosol)
   Genes: B958_RS10565 or B958_RS10560
Subsystem: Vitamin B6 metabolism

1. 4-Nitrophenyl phosphate phosphohydrolase, EC 3.1.3.1, 3.1.3.2, 3.1.3.41
   4-nitrophenyl phosphate(2-) + H2O => H+ + phosphate + 4-Hydroxynitrobenzene, p-Nitrophenol  (cytosol)
   Genes: B958_RS07710
2. Acylamide aminohydrolase, EC 3.5.1.4
   Benzamide + H2O => benzoate + Ammonium  (cytosol)
   Genes: B958_RS04780
Subsystem: Aminobenzoate degradation

1. D-arabino-3-Hexulose 6-phosphate formaldehyde-lyase, EC 4.1.2.43
   formaldehyde + D-ribulose 5-phosphate(2-) <=> D-arabino-6-Phospho-hex-3-ulose  (cytosol)
   Genes: B958_RS10815
2. 6-phospho-3-hexuloisomerase, EC 5.3.1.27
   D-arabino-6-Phospho-hex-3-ulose <=> D-Fructose 6-phosphate  (cytosol)
   Genes: B958_RS10820
Subsystem: Methane metabolism

1. Cytochrome Cbb3 oxidase (Ubiquinol), EC 1.10.3.10
   4 H+ [cytosol] + 0.5 O2 [cytosol] + Ubiquinol-8 [cytosol] => H2O [cytosol] + 4 H+ [extracellular space] + Ubiquinone-8 [cytosol]
   Genes: 1224925.3.1816_10.peg or 1224925.3.1817_9.peg or 1224925.3.1818_11.peg or 1224925.3.1819_12.peg
2. Inorganic Diphosphatase, EC 3.6.1.1
   H2O + Diphosphate => H+ + 2 phosphate  (cytosol)
   Genes: B958_RS04355
Subsystem: Oxidative phosphorylation

1. glutamyl-tRNA reductase, EC 1.2.1.70
   L-Glutamyl-tRNA(Glu) + H+ + NADPH => L-Glutamate 1-semialdehyde + NADP+ + tRNA (Glu)  (cytosol)
   Genes: B958_RS16365
2. Glutamyl-tRNA synthetase, EC 6.1.1.17
   ATP + L-glutamate + tRNA (Glu) => AMP + L-Glutamyl-tRNA(Glu) + Diphosphate  (cytosol)
   Genes: B958_RS10605
Subsystem: tRNA Charging

1. GTP Cyclohydrolase I, EC 3.5.4.16
   GTP + H2O => 7,8-dihydroneopterin 3-triphosphate(4-) + Formate + H+  (cytosol)
   Genes: 1224925.3.1356_2.peg
Subsystem: Tetrahydrobiopterin metabolism

1. Carboxylic Acid Dissociation, EC 4.2.1.1
   CO2 + H2O <=> H+ + Bicarbonate  (cytosol)
Subsystem: Miscellaneous

1. Cystathionine Gamma-Lyase, EC 4.4.1.1
   H2O + selenomethionine <=> 2-Oxobutanoate + Methaneselenol + Ammonium  (cytosol)
   Genes: 1224925.3.1248.peg
Subsystem: Selenoamino acid metabolism

1. isochorismatase, EC 3.3.2.1
   H2O + Isochorismate => 2,3-Dihydro-2,3-dihydroxybenzoate + Pyruvate  (cytosol)
   Genes: B958_RS07800
Subsystem: Biosynthesis of siderophore group nonribosomal peptides

1. nitric oxide dioxygenase, EC 1.14.12.17
   NADH + 2 Nitric oxide + 2 O2 => H+ + NAD+ + 2 Nitrate  (cytosol)
   Genes: 1224925.3.1053_88.peg
2. nitric oxide dioxygenase, EC 1.14.12.17
   NADPH + 2 Nitric oxide + 2 O2 => H+ + NADP+ + 2 Nitrate  (cytosol)
   Genes: 1224925.3.1053_88.peg
Subsystem: Nitrogen metabolism

1. RE1944, EC 2.3.1.65
   ATP + Lipoate <=> lipoyl-AMP(1-) + Diphosphate  (cytosol)
   Genes: B958_RS09695 or B958_RS12960
Subsystem: Lipoate metabolism

1. sulfite reductase (NADPH2), EC 1.8.1.2
   5 H+ + 3 NADPH + Sulfite => 3 H2O + Hydrogen sulfide + 3 NADP+  (cytosol)
   Genes: 1224925.3.731_15.peg
2. Thioredoxin reductase (EC 1.8.1.9)
   H+ + NADPH + Oxidized thioredoxin <=> NADP+ + Reduced thioredoxin  (cytosol)
   Genes: B958_RS06455 or B958_RS11765 or B958_RS15430
Subsystem: Sulfur metabolism

1. Peptide-methionine thioredoxin-disulfide S-oxidoreductase
   H2O + Peptide-L-methionine + Oxidized thioredoxin <=> Peptide-L-methionine (R)-S-oxide + Reduced thioredoxin  (cytosol)
   Genes: B958_RS15170
Subsystem: Others